De Novo Triacylglycerol Biosynthesis TG(10:0/12:0/a-17:0) (SMP0108560, PW109602)

Organism: Bos taurus
Category: Metabolic

Steps:
1. NADH + Dihydroxyacetone phosphate + Hydrogen Ion => NAD + Glycerol 3-phosphate; catalyst: Glycerol-3-phosphate dehydrogenase [NAD(+)], cytoplasmic (GPD1)
2. Decanoyl-CoA + Glycerol 3-phosphate => Coenzyme A + LPA(10:0/0:0); catalyst: Dihydroxyacetone phosphate acyltransferase (GNPAT)
3. Transport: LPA(10:0/0:0) [Mitochondrial Outer Membrane] => LPA(10:0/0:0) [Endoplasmic Reticulum Membrane]
4. Lauroyl-CoA + LPA(10:0/0:0) => Coenzyme A + PA(10:0/12:0); catalyst: 1-acyl-sn-glycerol-3-phosphate acyltransferase alpha (AGPAT1)
5. PA(10:0/12:0) + Water => DG(10:0/12:0/0:0) + Phosphate; catalyst: Lipin 1 (LPIN1)
6. Anteisoheptadecanoyl-CoA + DG(10:0/12:0/0:0) => Coenzyme A + TG(10:0/12:0/a-17:0); catalyst: Diacylglycerol O-acyltransferase 1 (DGAT1)

Linked pathways:
Glycolysis via Dihydroxyacetone phosphate

Proteins:
Glycerol-3-phosphate dehydrogenase [NAD(+)], cytoplasmic (GPD1, Q5EA88); Dihydroxyacetone phosphate acyltransferase (GNPAT, A4IF87); Lipin 1 (LPIN1, E1BPE8); Diacylglycerol O-acyltransferase 1 (DGAT1, Q8MK44); 1-acyl-sn-glycerol-3-phosphate acyltransferase alpha (AGPAT1, Q95JH2)

Metabolites:
Anteisoheptadecanoyl-CoA; Coenzyme A; DG(10:0/12:0/0:0); Decanoyl-CoA; Dihydroxyacetone phosphate; Glycerol 3-phosphate; Hydrogen Ion; LPA(10:0/0:0); Lauroyl-CoA; NAD; NADH; PA(10:0/12:0); Phosphate; TG(10:0/12:0/a-17:0); Water

Description:
A triglyceride (TG, triacylglycerol, TAG, or triacylglyceride) is an ester derived from glycerol and three fatty acids. Triglycerides are the main constituents of body fat in humans and other animals, as well as vegetable fat. They are also present in the blood to enable the bidirectional transference of adipose fat and blood glucose from the liver, and are a major component of human skin oils (Wikipedia). De novo biosynthesis of triglycerides is also known as the phosphatidic acid pathway, and it is mainly associated with the liver and adipose tissue. All membrane-localized enzymes are coloured dark green in the image. First, dihydroxyacetone phosphate (or glycerone phosphate) from glycolysis is used by the cytosolic enzyme glycerol-3-phosphate dehydrogenase [NAD(+)] to synthesize sn-glycerol 3-phosphate. Second, the mitochondrial outer membrane enzyme glycerol-3-phosphate acyltransferase esterifies an acyl-group to the sn-1 position of sn-glycerol 3-phosphate to form 1-acyl-sn-glycerol 3-phosphate (lysophosphatidic acid or LPA). The next three steps are localized to the endoplasmic reticulum membrane. The enzyme 1-acyl-sn-glycerol-3-phosphate acyltransferase converts LPA into phosphatidic acid (1,2-diacyl-sn-glycerol 3-phosphate) by esterifying an acyl-group to the sn-2 position of the glycerol backbone. Next, magnesium-dependent phosphatidate phosphatase catalyzes the conversion of phosphatidic acid into diacylglycerol. Last, the enzyme diacylglycerol O-acyltransferase synthesizes triacylglycerol from diacylglycerol and a fatty acyl-CoA.